AGORA2 Enterococcus faecalis B1843: Nucleotide interconversion
Organism: Enterococcus faecalis B1843
71 reactions and 37 genes.

reaction | equation | compartment | EC | gene rule | PMID
2,3-Cyclic UMP 3-nucleotidohydrolase | 2,3-cyclic UMP(1-) + H2O → 3-UMP(2-) + H+ | cytosol | 3.1.4.16 | S9M_RS18340 or S9M_RS04515 | -
2,3-Cyclic CMP 3-nucleotidohydrolase | 2,3-Cyclic CMP + H2O → 3-cmp + H+ | cytosol | 3.1.4.16 | S9M_RS04515 or S9M_RS18340 | -
2,3-Cyclic AMP 3-nucleotidohydrolase | 2,3-Cyclic AMP + H2O → 3-AMP(2-) + H+ | cytosol | 3.1.4.16 | S9M_RS18340 or S9M_RS04515 | -
2,3-Cyclic GMP 3-nucleotidohydrolase | 2,3-Cyclic GMP + H2O → 3-GMP + H+ | cytosol | 3.1.4.16 | S9M_RS18340 or S9M_RS04515 | -
Adenylate Kinase | AMP + ATP ⇌ 2 ADP | cytosol | 2.7.4.3 | 1157352.3.221_17.peg | -
adenylate kinase (Inorganic triphosphate) | AMP + triphosphate(5-) ⇌ ADP + Diphosphate | cytosol | 2.7.4.3 | S9M_RS05080 | -
Adentylate Kinase (GTP) | AMP + GTP ⇌ ADP + GDP | cytosol | 2.7.4.10, 2.7.4.4 | 1157352.3.221_17.peg | -
Adenylate Cyclase | ATP → 3,5-cyclic AMP(1-) + Diphosphate | cytosol | 4.6.1.1 | S9M_RS16525 or S9M_RS16525 | -
ADPribose Diphosphatase | ADPribose + H2O → AMP + 2 H+ + alpha-D-Ribose 5-phosphate | cytosol | 3.6.1.13 | S9M_RS16640 | -
3, 5-Bisphosphate Nucleotidase | H2O + adenosine 3,5-bismonophosphate(4-) → AMP + phosphate | cytosol | 3.1.3.7, 3.1.3.97 | - | -
ATPcytidine 5-Phosphotransferase | ATP + Cytidine → ADP + CMP + H+ | cytosol | 2.7.1.213, 2.7.1.48 | S9M_RS08055 | -
cytidine kinase (GTP) | Cytidine + GTP → CMP + GDP + H+ | cytosol | 2.7.1.213, 2.7.1.48 | S9M_RS08055 | -
Cytidylate Kinase (CMP) | ATP + CMP ⇌ ADP + CDP | cytosol | 2.7.4.14, 2.7.4.25 | S9M_RS11610 | -
adenylate kinase (CTP) | AMP + CTP ⇌ ADP + CDP | cytosol | - | 1157352.3.221_17.peg | -
Nucleoside-Diphosphate Kinase (ATP:CDP) | ATP + CDP ⇌ ADP + CTP | cytosol | 2.7.4.6 | S9M_RS09065 | -
ribonucleoside-triphosphate reductase (CTP) | CTP + Reduced thioredoxin → dCTP + H2O + Oxidized thioredoxin | cytosol | 1.17.4.2 | S9M_RS16895 | -
adenylate kinase (dCTP) | AMP + dCTP ⇌ ADP + dCDP | cytosol | - | 1157352.3.221_17.peg | -
Cytidylate Kinase (dCMP) | ATP + dCMP ⇌ ADP + dCDP | cytosol | 2.7.4.13, 2.7.4.14, 2.7.4.25 | S9M_RS11610 | -
Nucleoside-Diphosphate Kinase (ATP:dCDP) | ATP + dCDP ⇌ ADP + dCTP | cytosol | 2.7.4.6 | S9M_RS09065 | -
Ribonucleoside-Diphosphate Reductase (CDP) | CDP + Reduced thioredoxin → dCDP + H2O + Oxidized thioredoxin | cytosol | 1.17.4.1 | S9M_RS06335 and S9M_RS06340 and (S9M_RS06345 or S9M_RS11345) | -
Deoxyuridine Kinase (ATP:Deoxyuridine) | ATP + Deoxyuridine → ADP + dUMP + H+ | cytosol | 2.7.1.145, 2.7.1.21 | S9M_RS15985 | -
Thymidylate Synthase | dUMP + 5,10-Methylenetetrahydrofolate → 7,8-Dihydrofolate + dTMP | cytosol | 2.1.1.45 | 1157352.3.1524_20.peg or 1157352.3.3242_20.peg | -
DTMP Kinase | ATP + dTMP → ADP + dTDP | cytosol | 2.7.4.12, 2.7.4.13, 2.7.4.9 | S9M_RS16945 | -
adenylate kinase (dTTP) | AMP + dTTP ⇌ ADP + dTDP | cytosol | - | 1157352.3.221_17.peg | -
Nucleoside-Diphosphate Kinase (ATP:dTDP) | ATP + dTDP ⇌ ADP + dTTP | cytosol | 2.7.4.6 | S9M_RS09065 | -
Deoxyuridine Phosphorylase | Deoxyuridine + phosphate ⇌ 2-Deoxy-D-ribose 1-phosphate + uracil | cytosol | 2.4.2.1, 2.4.2.2, 2.4.2.3, 2.4.2.4 | (S9M_RS04890 or S9M_RS04895) or S9M_RS04840 | -
Inosine hydrolase | H2O + Inosine → Hypoxanthine + D-ribose | cytosol | 3.2.2.8 | S9M_RS13370 | -
hypoxanthine dehydrogenase | H2O + Hypoxanthine + NAD+ → H+ + NADH + Xanthine | cytosol | 1.17.1.4 | S9M_RS16055 or S9M_RS16055 | -
Purine-Nucleoside Phosphorylase (Xanthosine) | phosphate + xanthosine ⇌ alpha-D-Ribose 1-phosphate + Xanthine | cytosol | 2.4.2.-, 2.4.2.1 | S9M_RS04895 or S9M_RS04890 | -
Purine-Nucleoside Phosphorylase (Adenosine) | Adenosine + phosphate ⇌ Adenine + alpha-D-Ribose 1-phosphate | cytosol | 2.4.2.1 | S9M_RS04890 or S9M_RS04895 | -
adenine deaminase | Adenine + H2O + H+ → Hypoxanthine + Ammonium | cytosol | 3.5.4.2 | S9M_RS10035 | -
Nucleoside-Diphosphate Kinase (ATP:GDP) | ATP + GDP ⇌ ADP + GTP | cytosol | 2.7.4.6 | S9M_RS09065 | -
Nucleoside-Diphosphate Kinase (ATP:UDP) | ATP + UDP ⇌ ADP + UTP | cytosol | 2.7.4.6 | 1157352.3.1004_16.peg | -
CTP Synthase (NH3) | ATP + Ammonium + UTP → ADP + CTP + 2 H+ + phosphate | cytosol | 6.3.4.2 | S9M_RS09670 | -
UTPcytidine 5-phosphotransferase | Cytidine + UTP → CMP + H+ + UDP | cytosol | 2.7.1.48 | S9M_RS08055 | -
ribonucleoside-triphosphate reductase (UTP) | Reduced thioredoxin + UTP → dUTP + H2O + Oxidized thioredoxin | cytosol | 1.17.4.2 | S9M_RS16895 | -
adenylate kinase (dUTP) | AMP + dUTP ⇌ ADP + dUDP | cytosol | - | 1157352.3.221_17.peg | -
Nucleoside-Diphosphate Kinase (ATP:dUDP) | ATP + dUDP ⇌ ADP + dUTP | cytosol | 2.7.4.6 | S9M_RS09065 | -
Uridine triphosphate:AMP phosphotransferase | AMP + UTP ⇌ ADP + UDP | cytosol | 2.7.4.10 | 1157352.3.221_17.peg | -
5-Nucleotidase (AMP) | AMP + H2O → Adenosine + phosphate | cytosol | 3.1.3.5 | S9M_RS04515 | -
Ribonucleoside-Diphosphate Reductase (ADP) | ADP + Reduced thioredoxin → dADP + H2O + Oxidized thioredoxin | cytosol | 1.17.4.1 | S9M_RS06335 and S9M_RS06340 and (S9M_RS11345 or S9M_RS06345) | -
adenylate kinase (dATP) | AMP + dATP ⇌ ADP + dADP | cytosol | - | 1157352.3.221_17.peg | -
guanylate kinase (GMPdATP) | dATP + GMP ⇌ dADP + GDP | cytosol | 2.7.4.8 | S9M_RS16175 or S9M_RS19735 | -
Nucleoside-Diphosphate Kinase (ATP:dADP) | ATP + dADP ⇌ ADP + dATP | cytosol | 2.7.4.6 | S9M_RS09065 | -
ATP:AMP Phosphotransferase Ec:2.7.4.11 | ATP + dAMP(2-) ⇌ ADP + dADP | cytosol | 2.7.4.11 | S9M_RS05080 | -
Ribonucleoside-Diphosphate Reductase (GDP) | GDP + Reduced thioredoxin → dGDP + H2O + Oxidized thioredoxin | cytosol | 1.17.4.1 | S9M_RS06335 and S9M_RS06340 and (S9M_RS06345 or S9M_RS11345) | -
adenylate kinase (dGTP) | AMP + dGTP ⇌ ADP + dGDP | cytosol | - | 1157352.3.221_17.peg | -
Deoxyguanylate Kinase (dGMP:ATP) | ATP + dGMP ⇌ ADP + dGDP | cytosol | 2.7.4.12, 2.7.4.13, 2.7.4.8 | S9M_RS16175 or S9M_RS19735 | -
Nucleoside-Diphosphate Kinase (ATP:dGDP) | ATP + dGDP ⇌ ADP + dGTP | cytosol | 2.7.4.6 | S9M_RS09065 | -
Ribonucleoside-Diphosphate Reductase (UDP) | Reduced thioredoxin + UDP → dUDP + H2O + Oxidized thioredoxin | cytosol | 1.17.4.1 | (S9M_RS11345 or S9M_RS06345) and S9M_RS06340 and S9M_RS06335 | -
ribonucleoside-triphosphate reductase (ATP) | ATP + Reduced thioredoxin → dATP + H2O + Oxidized thioredoxin | cytosol | 1.17.4.2 | S9M_RS16895 | -
ribonucleoside-triphosphate reductase (GTP) | GTP + Reduced thioredoxin → dGTP + H2O + Oxidized thioredoxin | cytosol | 1.17.4.2 | S9M_RS16895 | -
Sulfate Adenylyltransferase | ATP + H+ + sulfate → 5-adenylyl sulfate(2-) + Diphosphate | cytosol | 2.7.7.4 | 1157352.3.1286_11.peg | -
Thymidine Kinase (ATP:Thymidine) | ATP + Thymidine → ADP + dTMP + H+ | cytosol | 2.7.1.145, 2.7.1.21 | S9M_RS15985 | -
uridylate kinase (UMP) | ATP + UMP → ADP + UDP | cytosol | 2.7.4.22 | 1157352.3.2245_15.peg | -
Adenylosuccinate Synthase | L-aspartate + GTP + IMP → N6-(1,2-Dicarboxyethyl)-AMP + GDP + 2 H+ + phosphate | cytosol | 6.3.4.4 | 1157352.3.57.peg | -
ITPcytidine 5-phosphotransferase | Cytidine + ITP(3-) → CMP + H+ + IDP(3-) | cytosol | 2.7.4.14 | S9M_RS11610 | -
Nucleoside-Diphosphate Kinase (ATP:IDP) | ATP + IDP(3-) ⇌ ADP + ITP(3-) | cytosol | 2.7.4.6 | S9M_RS09065 | -
Deoxyadenosine Deaminase | 2-deoxyadenosine + H2O + H+ → Deoxyinosine + Ammonium | cytosol | 3.5.4.4 | S9M_RS04830 | -
Deoxyadenosine Kinase | ATP + 2-deoxyadenosine → ADP + dAMP(2-) + H+ | cytosol | 2.7.1.145, 2.7.1.74, 2.7.1.76 | S9M_RS07665 and S9M_RS07665 | -
5-Nucleotidase (dAMP) | dAMP(2-) + H2O → 2-deoxyadenosine + phosphate | cytosol | 3.1.3.5, 3.1.3.89 | S9M_RS04515 | -
Guanylate Kinase (GMP:ATP) | ATP + GMP ⇌ ADP + GDP | cytosol | 2.7.4.8 | S9M_RS19735 or S9M_RS16175 | -
GMP Reductase | GMP + 2 H+ + NADPH → IMP + NADP+ + Ammonium | cytosol | 1.7.1.7 | 1157352.3.2274.peg | -
IMP Dehydrogenase | H2O + IMP + NAD+ → H+ + NADH + Xanthosine 5-phosphate | cytosol | 1.1.1.205 | 1157352.3.165_19.peg or 1157352.3.1866_19.peg | -
GMP Synthase | ATP + L-glutamine + H2O + Xanthosine 5-phosphate → AMP + L-glutamate + GMP + 2 H+ + Diphosphate | cytosol | 6.3.5.2 | 1157352.3.4_17.peg | -
5-Nucleotidase (GMP) | GMP + H2O → Guanosine + phosphate | cytosol | 3.1.3.5 | S9M_RS04515 | -
Guanosine ribohydrolase | Guanosine + H2O → Guanine + D-ribose | cytosol | 3.2.2.1 | S9M_RS13370 | -
5-Nucleotidase (XMP) | H2O + Xanthosine 5-phosphate → phosphate + xanthosine | cytosol | 3.1.3.5 | S9M_RS04515 | -
Xanthosine hydrolase | H2O + xanthosine → D-ribose + Xanthine | cytosol | 3.2.2.8 | S9M_RS13370 | -
5-Nucleotidase (dGMP) | dGMP + H2O → Deoxyguanosine + phosphate | cytosol | 3.1.3.5, 3.1.3.89 | S9M_RS04515 | -
ATP:Deoxyguanosine 5-Phosphotransferase | ATP + Deoxyguanosine → ADP + dGMP + H+ | cytosol | 2.7.1.113 | S9M_RS07665 and S9M_RS07665 | -